Phospholipid Biosynthesis CL(14:1(9Z)/18:1(11Z)/18:1(11Z)/22:1(11Z)) (PW760570)

Organism: Escherichia coli
Category: Metabolic

Description:
Phospholipids are membrane components in E. coli. The major phospholipids of E. coli are phosphatidylethanolamine, phosphatidylglycerol and cardiolipin. All phospholipids contain sn-glycerol-3-phosphate esterified with fatty acids at the sn-1 and sn-2 positions. The reaction starts from a glycerone phosphate (dihydroxyacetone phosphate) produced in glycolysis. The glycerone phosphate is transformed to a sn-glycerol 3-phosphate (glycerol 3 phosphate) by NADPH driven glycerol-3-phosphate dehydrogenase. Sn-glycerol 3-phosphate is transformed to a 1-acyl-sn-glycerol 3-phosphate(1-oleyl-2-lyso-phosphatidate , 1-palmitoylglycerol 3-phosphate , 1-stearoyl-sn-glycerol 3-phosphate). This can be achieve by a sn-glycerol-3-phosphate 1-0-acyltransferase that interacts either with a long-chain acyl-CoA or with an acyl-[acp]. The 1-acyl-sn-glycerol 3-phosphate is transformed into a 1,2-diacyl-sn-glycerol 3-phosphate through a 1-acylglycerol-3-phosphate O-acyltransferase. This compound is then converted into a CPD-diacylglycerol through a CTP (phosphatidate cytididyltransferase. CPD-diacylglycerol can be transformed either to a L-1-phosphatidylserine or a L-1-phosphatidylglycerol-phosphate through a phosphatidylserine synthase or a phosphatidylglycerophosphate synthase respectively. The L-1-phosphatidylserine transforms into L-1-phosphatidylethanolamine through a phosphatidylserine decarboxylase, o the other hand L-1-phosphatidylglycerol-phosphate gets transformed into a L-1-phosphatidyl-glycerol through a phosphatidylglycerophosphatase. These 2 products combines produce a cardiolipin and a ethanolamine. The L-1 phosphatidyl-glycerol can also interact with cardiolipin synthase resulting in a glycerol and a cardiolipin.

References:
PMID 26443744